pyruvate fermentation to (R)-acetoin I in an organism or community that the file does not name
Subsystem of bsubtilis (hollowjellyfish0405/GEM-Analysis-gapseq-AlphaGEM-Zebrafish), a genome-scale metabolic model of an organism or community that the file does not name. It holds 8 reactions and 10 genes.

1. (R)-Acetoin:NAD+ oxidoreductase, EC 1.1.1.303
   NAD + (-)-acetoin <-> H+ + NADH + DTYL  (cytosol)
   Genes: sp_O31404_O31404 and (sp_O34591_O34591 or sp_P21882_P21882 or sp_P37941_P37941) and (sp_O34788_O34788 or sp_Q06004_Q06004)

2. pyruvate:pyruvate acetaldehydetransferase (decarboxylating), EC 2.2.1.6, 4.1.3.18
   H+ + 2 Pyruvate -> CO2 + ALCTT  (cytosol)
   Genes: (sp_P37251_P37251 or sp_P96591_P96591 or sp_Q04789_Q04789) and sp_P37252_P37252

3. 2-Acetolactate pyruvate-lyase (carboxylating), EC 2.2.1.6, 4.1.3.18
   ALCTT + TPP <-> Pyruvate + 2-Hydroxyethyl-ThPP  (cytosol)
   Genes: (sp_P37251_P37251 or sp_P96591_P96591 or sp_Q04789_Q04789) and sp_P37252_P37252

4. pyruvate:thiamin diphosphate acetaldehydetransferase (decarboxylating), EC 1.2.4.1
   H+ + Pyruvate + TPP -> CO2 + 2-Hydroxyethyl-ThPP  (cytosol)
   Genes: (sp_O31404_O31404 or sp_P37251_P37251 or sp_P96591_P96591 or sp_Q04789_Q04789) and (sp_O34591_O34591 or sp_P21882_P21882 or sp_P37252_P37252 or sp_P37941_P37941)

5. (S)-2-Aceto-2-hydroxybutanoate pyruvate-lyase (carboxylating), EC 2.2.1.6, 4.1.3.18
   2-Hydroxyethyl-ThPP + 2-Oxobutyrate <-> TPP + 2-Aceto-2-hydroxybutanoate  (cytosol)
   Genes: (sp_P37251_P37251 or sp_P96591_P96591 or sp_Q04789_Q04789) and sp_P37252_P37252

6. (S)-2-Acetolactate pyruvate-lyase (carboxylating), EC 2.2.1.6, 4.1.3.18
   TPP + (2S)-2-hydroxy-2-methyl-3-oxobutanoate <-> Pyruvate + 2-Hydroxyethyl-ThPP  (cytosol)
   Genes: (sp_P37251_P37251 or sp_P96591_P96591 or sp_Q04789_Q04789) and sp_P37252_P37252

7. pyruvate:2-oxobutanoate acetaldehydetransferase (decarboxylating), EC 2.2.1.6, 4.1.3.18
   H+ + Pyruvate + 2-Oxobutyrate -> CO2 + 2-Aceto-2-hydroxybutanoate  (cytosol)
   Genes: (sp_P37251_P37251 or sp_P96591_P96591 or sp_Q04789_Q04789) and sp_P37252_P37252

8. pyruvate:pyruvate acetaldehydetransferase (decarboxylating), EC 2.2.1.6, 4.1.3.18
   H+ + 2 Pyruvate -> CO2 + (2S)-2-hydroxy-2-methyl-3-oxobutanoate  (cytosol)
   Genes: (sp_P37251_P37251 or sp_P96591_P96591 or sp_Q04789_Q04789) and sp_P37252_P37252

Genes: sp_P37251_P37251, sp_P96591_P96591, sp_Q04789_Q04789, sp_P37252_P37252, sp_O31404_O31404, sp_O34591_O34591, sp_P21882_P21882, sp_P37941_P37941, sp_O34788_O34788, sp_Q06004_Q06004